L-arginine biosynthesis IV (archaebacteria) in Lachnospiraceae bacterium
Subsystem of Generated by homology with MetaCyc database (JunGeng/Microbiota-D3), a genome-scale metabolic model of Lachnospiraceae bacterium. It holds 5 reactions and 8 genes.

reaction | equation | compartment | EC | gene rule | PMID
[LysW]-L-glutamate 5-phosphate reductase | C-terminal-gamma-(5-phospho-L-glutamyl )-L-glutamate group + NADPH + H+ => C-terminal-gamma-(L-glutamyl 5-semialdehyde)-L-glutamyl group + NADP+ + phosphate | system | 1.2.1.38 | WP_044983880.1 | -
carbamoyl phosphate synthase;carbamoyl-phosphate synthetase;carbamoyl phosphate synthetase;glutamine-dependent carbamoyl-phosphate synthase;carbamoyl-phosphate synthase (glutamine-hydrolysing) | 2 ATP + L-glutamine + hydrogencarbonate + H2O => 2 ADP + carbamoyl phosphate + L-glutamate + 2 H+ + phosphate | system | 6.3.5.5 | WP_009252226.1 or WP_009253822.1 or WP_025483241.1 | -
L-ornithine carbamoyltransferase;ornithine carbamoyltransferase, catabolic | carbamoyl phosphate + L-ornithine <=> L-citrulline + H+ + phosphate | system | 2.1.3.3 | WP_009252161.1 or WP_009256215.1 | -
arginosuccinate synthetase;argininosuccinate synthase | ATP + L-aspartate + L-citrulline => AMP + L-arginino-succinate + diphosphate + H+ | system | 6.3.4.5 | WP_009250906.1 | -
argininosuccinate lyase;argininosuccinase | L-arginino-succinate <=> L-arginine + fumarate | system | 4.3.2.1 | WP_009252422.1 | -

Genes: WP_044983880.1, WP_009250906.1, WP_009252422.1, WP_009252226.1, WP_009253822.1, WP_025483241.1, WP_009252161.1, WP_009256215.1